glycolysis III (from glucose) in an organism or community that the file does not name
Subsystem of 378_genome (pavan-kumar-s/community_modelling), a genome-scale metabolic model of an organism or community that the file does not name. It holds 42 reactions and 16 genes.

reaction | equation | compartment | EC | gene rule | PMID
ATP:D-glucose 6-phosphotransferase | D-Glucose + ATP → H+ + ADP + D-glucose-6-phosphate | cytosol | 2.7.1.1, 2.7.1.2 | NODE_1_1059896_1061095 | -
D-glucose-6-phosphate aldose-ketose-isomerase | D-glucose-6-phosphate ⇌ D-fructose-6-phosphate | cytosol | 5.3.1.9 | NODE_3_85712_87049 | -
ATP:D-fructose-6-phosphate 1-phosphotransferase | ATP + D-fructose-6-phosphate → H+ + ADP + D-fructose-1,6-bisphosphate | cytosol | 2.7.1.11 | NODE_2_537455_536445 or NODE_2_38647_37733 or NODE_3_300168_299251 | -
D-fructose-1,6-bisphosphate D-glyceraldehyde-3-phosphate-lyase (glycerone-phosphate-forming) | D-fructose-1,6-bisphosphate ⇌ Glycerone-phosphate + Glyceraldehyde3-phosphate | cytosol | 4.1.2.13, 4.1.2.7 | NODE_1_1330671_1331717 or NODE_2_41565_40525 | -
D-glyceraldehyde-3-phosphate aldose-ketose-isomerase | Glyceraldehyde3-phosphate ⇌ Glycerone-phosphate | cytosol | 5.3.1.1 | NODE_2_358980_358228 | -
Sedoheptulose 1,7-bisphosphate D-glyceraldehyde-3-phosphate-lyase | Sedoheptulose 1,7-bisphosphate ⇌ Glycerone-phosphate + D-Erythrose4-phosphate | cytosol | 4.1.2.13, 4.1.2.7 | NODE_1_1330671_1331717 or NODE_2_41565_40525 | -
D-Fructose 1-phosphate D-glyceraldehyde-3-phosphate-lyase | D-fructose-1-phosphate ⇌ Glycerone-phosphate + D-Glyceraldehyde | cytosol | 4.1.2.13, 4.1.2.7 | NODE_1_1330671_1331717 or NODE_2_41565_40525 | -
beta-D-fructose-1,6-bisphosphate D-glyceraldehyde-3-phosphate-lyase (glycerone-phosphate-forming) | 1,6-di-O-phosphonato-beta-D-fructofuranose ⇌ Glycerone-phosphate + Glyceraldehyde3-phosphate | cytosol | 4.1.2.13, 4.1.2.7 | NODE_1_1330671_1331717 or NODE_2_41565_40525 | -
D-Glyceraldehyde-3-phosphate:NAD+ oxidoreductase(phosphorylating) | Phosphate + NAD + Glyceraldehyde3-phosphate ⇌ H+ + NADH + 1,3-Bisphospho-D-glycerate | cytosol | 1.2.1.12 | NODE_4_138122_137148 | -
ATP:3-phospho-D-glycerate 1-phosphotransferase | ATP + 3-Phosphoglycerate ⇌ ADP + 1,3-Bisphospho-D-glycerate | cytosol | 2.7.2.3 | NODE_1_413066_411816 | -
CTP:D-fructose-6-phosphate 1-phosphotransferase | CTP + D-fructose-6-phosphate → H+ + CDP + D-fructose-1,6-bisphosphate | cytosol | 2.7.1.11 | NODE_2_537455_536445 or NODE_2_38647_37733 or NODE_3_300168_299251 | -
CTP:pyruvate 2-O-phosphotransferase | H+ + Phosphoenolpyruvate + CDP → Pyruvate + CTP | cytosol | 2.7.1.40 | NODE_3_862429_861008 | -
CTP:Sedoheptulose 7-phosphate 1-phosphotransferase | CTP + Sedoheptulose7-phosphate → H+ + CDP + Sedoheptulose 1,7-bisphosphate | cytosol | 2.7.1.11 | NODE_2_537455_536445 or NODE_2_38647_37733 or NODE_3_300168_299251 | -
CTP:D-Tagatose 6-phosphate 1-phosphotransferase | CTP + D-Tagatose 6-phosphate → H+ + CDP + D-Tagatose 1,6-biphosphate | cytosol | 2.7.1.11 | NODE_2_537455_536445 or NODE_2_38647_37733 or NODE_3_300168_299251 | -
CTP:D-fructose-6-phosphate 1-phosphotransferase | CTP + 6-O-phosphonato-beta-D-fructofuranose → H+ + CDP + 1,6-di-O-phosphonato-beta-D-fructofuranose | cytosol | 2.7.1.11 | NODE_2_537455_536445 or NODE_2_38647_37733 or NODE_3_300168_299251 | -
UTP:D-fructose-6-phosphate 1-phosphotransferase | UTP + D-fructose-6-phosphate → H+ + UDP + D-fructose-1,6-bisphosphate | cytosol | 2.7.1.11 | NODE_2_537455_536445 or NODE_2_38647_37733 or NODE_3_300168_299251 | -
ITP:D-fructose-6-phosphate 1-phosphotransferase | ITP + D-fructose-6-phosphate → H+ + IDP + D-fructose-1,6-bisphosphate | cytosol | 2.7.1.11 | NODE_2_537455_536445 or NODE_2_38647_37733 or NODE_3_300168_299251 | -
ITP:pyruvate 2-O-phosphotransferase | H+ + Phosphoenolpyruvate + IDP → Pyruvate + ITP | cytosol | 2.7.1.40 | NODE_3_862429_861008 | -
ITP:Sedoheptulose 7-phosphate 1-phosphotransferase | ITP + Sedoheptulose7-phosphate → H+ + IDP + Sedoheptulose 1,7-bisphosphate | cytosol | 2.7.1.11 | NODE_2_537455_536445 or NODE_2_38647_37733 or NODE_3_300168_299251 | -
ITP:D-Tagatose 6-phosphate 1-phosphotransferase | ITP + D-Tagatose 6-phosphate → H+ + IDP + D-Tagatose 1,6-biphosphate | cytosol | 2.7.1.11 | NODE_2_537455_536445 or NODE_2_38647_37733 or NODE_3_300168_299251 | -
ITP:D-fructose-6-phosphate 1-phosphotransferase | ITP + 6-O-phosphonato-beta-D-fructofuranose → H+ + IDP + 1,6-di-O-phosphonato-beta-D-fructofuranose | cytosol | 2.7.1.11 | NODE_2_537455_536445 or NODE_2_38647_37733 or NODE_3_300168_299251 | -
beta-D-Glucose 6-phosphate ketol-isomerase | beta-D-Glucose 6-phosphate ⇌ D-fructose-6-phosphate | cytosol | 5.3.1.9 | NODE_3_85712_87049 | -
alpha-D-Glucose 6-phosphate ketol-isomerase | D-glucose-6-phosphate ⇌ beta-D-Glucose 6-phosphate | cytosol | 5.3.1.9 | NODE_3_85712_87049 | -
2-phospho-D-glycerate hydro-lyase (phosphoenolpyruvate-forming) | 2-Phospho-D-glycerate ⇌ H2O + Phosphoenolpyruvate | cytosol | 4.2.1.11 | NODE_1_2431451_2430183 or NODE_3_724807_723554 | -
ATP:pyruvate 2-O-phosphotransferase | H+ + ADP + Phosphoenolpyruvate → Pyruvate + ATP | cytosol | 2.7.1.40 | NODE_3_862429_861008 | -
GTP:pyruvate 2-O-phosphotransferase | H+ + Phosphoenolpyruvate + GDP → Pyruvate + GTP | cytosol | 2.7.1.40 | NODE_3_862429_861008 | -
UTP:pyruvate 2-O-phosphotransferase | H+ + UDP + Phosphoenolpyruvate → Pyruvate + UTP | cytosol | 2.7.1.40 | NODE_3_862429_861008 | -
UTP:Sedoheptulose 7-phosphate 1-phosphotransferase | UTP + Sedoheptulose7-phosphate → H+ + UDP + Sedoheptulose 1,7-bisphosphate | cytosol | 2.7.1.11 | NODE_2_537455_536445 or NODE_2_38647_37733 or NODE_3_300168_299251 | -
UTP:D-Tagatose 6-phosphate 1-phosphotransferase | UTP + D-Tagatose 6-phosphate → H+ + UDP + D-Tagatose 1,6-biphosphate | cytosol | 2.7.1.11 | NODE_2_537455_536445 or NODE_2_38647_37733 or NODE_3_300168_299251 | -
UTP:D-fructose-6-phosphate 1-phosphotransferase | UTP + 6-O-phosphonato-beta-D-fructofuranose → H+ + UDP + 1,6-di-O-phosphonato-beta-D-fructofuranose | cytosol | 2.7.1.11 | NODE_2_537455_536445 or NODE_2_38647_37733 or NODE_3_300168_299251 | -
dATP:pyruvate 2-O-phosphotransferase | H+ + Phosphoenolpyruvate + dADP → Pyruvate + dATP | cytosol | 2.7.1.40 | NODE_3_862429_861008 | -
dGTP:pyruvate 2-O-phosphotransferase | H+ + Phosphoenolpyruvate + dGDP → Pyruvate + dGTP | cytosol | 2.7.1.40 | NODE_3_862429_861008 | -
NTP:pyruvate O2-phosphotransferase | H+ + Phosphoenolpyruvate + NDP → Pyruvate + NTP | cytosol | 2.7.1.40 | NODE_3_862429_861008 | -
2,3-bisphospho-D-glycerate 2-phosphohydrolase | H2O + DPG → 2 H+ + Phosphate + 3-Phosphoglycerate | cytosol | 5.4.2.11, 3.1.3.13 | NODE_1_314539_313796 or NODE_2_40508_39765 | -
2-Phospho-D-glycerate 2,3-phosphomutase | 2-Phospho-D-glycerate ⇌ 3-Phosphoglycerate | cytosol | 5.4.2.12 | NODE_1_314539_313796 or NODE_2_301962_300442 or NODE_2_40508_39765 | -
ATP:beta-D-glucose 6-phosphotransferase | beta-D-Glucose + ATP → H+ + ADP + beta-D-Glucose 6-phosphate | cytosol | 2.7.1.1, 2.7.1.2 | NODE_1_1059896_1061095 | -
ATP:Sedoheptulose 7-phosphate 1-phosphotransferase | ATP + Sedoheptulose7-phosphate → H+ + ADP + Sedoheptulose 1,7-bisphosphate | cytosol | 2.7.1.11 | NODE_2_537455_536445 or NODE_2_38647_37733 or NODE_3_300168_299251 | -
ATP:D-tagatose-6-phosphate 1-phosphotransferase | ATP + D-Tagatose 6-phosphate → H+ + ADP + D-Tagatose 1,6-biphosphate | cytosol | 2.7.1.11 | NODE_2_537455_536445 or NODE_2_38647_37733 or NODE_3_300168_299251 | -
3-Phospho-D-erythronate hydro-lyase | 3-Phospho-D-erythronate ⇌ H2O + Phosphoenol-4-deoxy-3-tetrulosonate | cytosol | 4.2.1.11 | NODE_1_2431451_2430183 or NODE_3_724807_723554 | -
ATP:alpha-D-glucose 6-phosphotransferase | ATP + ALPHA-D-GLUCOSE → H+ + ADP + 6-O-phosphonato-alpha-D-glucopyranose | cytosol | 2.7.1.1, 2.7.1.2 | NODE_1_1059896_1061095 | -
alpha-D-Glucose 6-phosphate ketol-isomerase | 6-O-phosphonato-alpha-D-glucopyranose ⇌ 6-O-phosphonato-beta-D-fructofuranose | cytosol | 5.3.1.9 | NODE_3_85712_87049 | -
ATP:D-fructose-6-phosphate 1-phosphotransferase | ATP + 6-O-phosphonato-beta-D-fructofuranose → H+ + ADP + 1,6-di-O-phosphonato-beta-D-fructofuranose | cytosol | 2.7.1.11 | NODE_2_537455_536445 or NODE_2_38647_37733 or NODE_3_300168_299251 | -